Cardiolipin Biosynthesis CL(16:1(9Z)/18:2(9Z,12Z)/18:0/18:1(9Z)) (SMP0210262)

Organism: Homo sapiens
Category: Metabolite Pathway / Metabolic

Summary
Cardiolipin (CL) is an important component of the inner mitochondrial membrane where it constitutes about 20% of the total lipid composition. It is essential for the optimal function of numerous enzymes that are involved in mitochondrial energy metabolism (Wikipedia). Cardiolipin biosynthesis occurs mainly in the mitochondria, but there also exists an alternative synthesis route for CDP-diacylglycerol that takes place in the endoplasmic reticulum. This second route may supplement this pathway. All membrane-localized enzymes are coloured dark green in the image. First, dihydroxyacetone phosphate (or glycerone phosphate) from glycolysis is used by the cytosolic enzyme glycerol-3-phosphate dehydrogenase [NAD(+)] to synthesize sn-glycerol 3-phosphate. Second, the mitochondrial outer membrane enzyme glycerol-3-phosphate acyltransferase esterifies an acyl-group to the sn-1 position of sn-glycerol 3-phosphate to form 1-acyl-sn-glycerol 3-phosphate (lysophosphatidic acid or LPA). Third, the enzyme 1-acyl-sn-glycerol-3-phosphate acyltransferase converts LPA into phosphatidic acid (PA or 1,2-diacyl-sn-glycerol 3-phosphate) by esterifying an acyl-group to the sn-2 position of the glycerol backbone. PA is then transferred to the inner mitochondrial membrane to continue cardiolipin synthesis. Fourth, magnesium-dependent phosphatidate cytidylyltransferase catalyzes the conversion of PA into CDP-diacylglycerol. Fifth, CDP-diacylglycerol--glycerol-3-phosphate 3-phosphatidyltransferase synthesizes phosphatidylglycerophosphate (PGP). Sixth, phosphatidylglycerophosphatase and protein-tyrosine phosphatase dephosphorylates PGP to form phosphatidylglycerol (PG). Last, cardiolipin synthase catalyzes the synthesis of cardiolipin by transferring a phosphatidyl group from a second CDP-diacylglycerol to PG. It requires a divalent metal cation cofactor.

Reactions among these elements
1. Dihydroxyacetone phosphate + NADH => Glycerol 3-phosphate + NAD; catalysed by Glycerol-3-phosphate dehydrogenase [NAD(+)], cytoplasmic (GPD1)
2. LysoPA(16:1(9Z)/0:0) + Linoleoyl-CoA => PA(16:1(9Z)/18:2(9Z,12Z)) + Coenzyme A; catalysed by 1-Acyl-sn-glycerol-3-phosphate acyltransferase epsilon (AGPAT5)
3. Cytidine triphosphate + PA(16:1(9Z)/18:2(9Z,12Z)) => Pyrophosphate + CDP-DG(16:1(9Z)/18:2(9Z,12Z)); catalysed by Phosphatidate cytidylyltransferase 2 (CDS2)
4. CDP-DG(16:1(9Z)/18:2(9Z,12Z)) + Glycerol 3-phosphate => PGP(16:1(9Z)/18:2(9Z,12Z)) + Cytidine monophosphate; catalysed by CDP-diacylglycerol--glycerol-3-phosphate 3-phosphatidyltransferase, mitochondrial (PGS1)

Proteins
Glycerol-3-phosphate dehydrogenase [NAD(+)], cytoplasmic (GPD1, P21695); 1-Acyl-sn-glycerol-3-phosphate acyltransferase epsilon (AGPAT5, Q9NUQ2); Phosphatidate cytidylyltransferase 2 (CDS2, O95674); CDP-diacylglycerol--glycerol-3-phosphate 3-phosphatidyltransferase, mitochondrial (PGS1, Q32NB8); Phosphatidylglycerophosphatase and protein-tyrosine phosphatase 1 (PTPMT1, Q8WUK0); Cardiolipin synthase (CRLS1, Q9UJA2)

Metabolites
CDP-DG(16:1(9Z)/18:2(9Z,12Z)); CDP-DG(18:0/18:1(9Z)); Cytidine monophosphate; Cytidine triphosphate; Dihydroxyacetone phosphate; Glycerol 3-phosphate; Linoleoyl-CoA; LysoPA(16:1(9Z)/0:0); NAD; NADH; PA(16:1(9Z)/18:2(9Z,12Z)); PG(16:0/16:0); PGP(16:1(9Z)/18:2(9Z,12Z))

References
PMID 16678169, PMID 21173190, PMID 22409430, PMID 18238778, PMID 16460752, PMID 24549054, PMID 7772607, PMID 14702039, PMID 17974005